Stickland Reaction in an organism or community that the file does not name
Subsystem of SRR9205982.asm1 (Gibbons-Lab/2021_microbiome_course_data), a genome-scale metabolic model of an organism or community that the file does not name. It holds 3 reactions and 2 genes.
The model file names no subsystems; reactions are grouped by the subsystem or pathway that their identifiers have in BiGG, VMH, KEGG or MetaCyc, so a group may be only a fragment of its pathway.

1. Branched-chain-amino-acid transaminase
   (S)-3-Methyl-2-oxopentanoate + L-Glutamate <=> 2-Oxoglutarate + L-Isoleucine  (cytosol)
   Genes: k141_51_161

2. OIVD2E
   (S)-3-Methyl-2-oxopentanoate + Coenzyme A + 4 H+ + Nicotinamide adenine dinucleotide => CO2 + 2-methylbutanoyl-CoA + Nicotinamide adenine dinucleotide - reduced  (cytosol)

3. VOR2bE
   3-Methyl-2-oxobutanoate + Coenzyme A + Oxidized ferredoxin => CO2 + Reduced ferredoxin + H+ + Isobutyryl-CoA  (cytosol)
   Genes: k141_101_156

Genes: k141_51_161, k141_101_156